Nicotinate and nicotinamide metabolism in Neisseria mucosa
Subsystem of 488.146 (emmamglass/PATHGENN), a genome-scale metabolic model of Neisseria mucosa. It holds 13 reactions and 21 genes.
The model file names no subsystems; reactions are grouped by the subsystem or pathway that their identifiers have in BiGG, VMH, KEGG or MetaCyc, so a group may be only a fragment of its pathway.
Gene identifiers with a prefix, such as nfv:FAH67_10255, appear to be sequence matches in KEGG and can belong to other species.

1. Atp:Nicotinamide-Nucleotide Adenylyltransferase, Nucleus, EC 2.7.7.1, 2.7.7.18
   Nicotinamide ribonucleotide + ATP <=> NAD + PPi  (cytosol)
   Genes: nfv:FAH67_10255 or gdj:Gdia_1083

2. Nicotinamide ribonucleotide phosphohydrolase, EC 3.1.3.5
   H2O + Nicotinamide ribonucleotide <=> N-Ribosylnicotinamide + Phosphate  (cytosol)
   Genes: smai:EXU30_12595 or tco:Theco_3574 or mdv:C5Q96_06450 or nfv:FAH67_03530

3. Rxnbwi-19.X, EC 2.7.1.23
   ATP + NAD <=> NADP + ADP + H+  (cytosol)
   Genes: nsf:FAH66_03130 or ase:ACPL_6857

4. L-Aspartate Oxidase, EC 1.4.3.16
   O2 + L-Aspartate => Iminoaspartate + H2O2  (cytosol)
   Genes: nmd:NMBG2136_1709 or azc:AZC_0122 or nsi:A6J88_13730

5. Quinolinate Synthase, EC 2.5.1.72
   Glycerone-phosphate + Iminoaspartate => Quinolinate + 2 H2O + Phosphate + H+  (cytosol)
   Genes: nel:NELON_06715 or saga:M5M_19155

6. Nicotinamidase, EC 3.5.1.19, 3.5.1.4
   Nicotinamide + H2O <=> NH3 + Niacin  (cytosol)
   Genes: nfv:FAH67_09465

7. Nicotinate Phosphoribosyltransferase, EC 2.4.2.11
   PPi + Nicotinate ribonucleotide <=> PRPP + Niacin  (cytosol)
   Genes: aaxa:NCTC10138_01451 or nsf:FAH66_06875

8. Nicotinamide-D-ribonucleotide amidohydrolase, EC 3.5.1.42
   H2O + Nicotinamide ribonucleotide <=> NH3 + Nicotinate ribonucleotide  (cytosol)
   Genes: pcay:FRD00_22090 or nfv:FAH67_09635

9. Atp:Nicotinamide-Nucleotide Adenylyltransferase, Nucleus, EC 2.7.7.1, 2.7.7.18
   Nicotinate ribonucleotide + ATP => Deamido-NAD + PPi  (cytosol)
   Genes: nfv:FAH67_10255 or gdj:Gdia_1083

10. Nad(+) Synthetase, EC 6.3.1.5, 6.3.5.1
   ATP + NH3 + Deamido-NAD => NAD + PPi + AMP + 2 H+  (cytosol)
   Genes: nfv:FAH67_05160

11. Nad(+) Synthase (Glutamine-Hydrolysing), EC 6.3.5.1
   H2O + ATP + L-Glutamine + Deamido-NAD => NAD + PPi + AMP + L-Glutamate + 2 H+  (cytosol)
   Genes: lhk:LHK_01269

12. Nicotinate D-ribonucleotide phosphohydrolase, EC 3.1.3.5
   H2O + Nicotinate ribonucleotide => Nicotinate D-ribonucleoside + Phosphate  (cytosol)
   Genes: smai:EXU30_12595 or tco:Theco_3574 or mdv:C5Q96_06450 or nfv:FAH67_03530

13. Methylitaconate delta2-delta3-isomerase, EC 5.3.3.6
   Methylitaconate <=> Dimethylmaleic acid  (cytosol)
   Genes: dku:Desku_3124